Oxidative Phosphorylation in Cereibacter sphaeroides ATCC 17029
Subsystem of Rhodobacter sphaeroides ATCC 17029 (jmcamza/biotech-strains-gems), a genome-scale metabolic model of Cereibacter sphaeroides ATCC 17029. It holds 27 reactions and 25 genes.
The model file names no subsystems; reactions are grouped by the subsystem or pathway that their identifiers have in BiGG, VMH, KEGG or MetaCyc, so a group may be only a fragment of its pathway.

1. Cytochrome oxidase bd (ubiquinol-8: 2 protons) (periplasm)
   2 H+ [cytosol] + 0.5 O2 [cytosol] + Ubiquinol-8 [cytosol] → H2O [cytosol] + Ubiquinone-8 [cytosol] + 2 H+ [periplasm]
   Genes: WP_002723803.1 and WP_011842769.1

2. Glycerol-3-phosphate dehydrogenase (ubiquinone-8)
   Glycerol 3-phosphate + Ubiquinone-8 → Dihydroxyacetone phosphate + Ubiquinol-8  (cytosol)
   Genes: WP_080517278.1

3. Glucose dehydrogenase (ubiquinone-8 as acceptor)
   Ubiquinone-8 [cytosol] + D-Glucose [extracellular space] + H2O [extracellular space] → Ubiquinol-8 [cytosol] + D-Gluconate [extracellular space] + H+ [extracellular space]
   Genes: WP_011840949.1

4. Glucose dehydrogenase (ubiquinone-8 as acceptor) (periplasm)
   Ubiquinone-8 [cytosol] + D-Glucose [periplasm] + H2O [periplasm] → Ubiquinol-8 [cytosol] + D-Gluconate [periplasm] + H+ [periplasm]
   Genes: WP_011840343.1 or WP_011840949.1

5. Hydrogenase (ubiquinone-8: 2 protons)
   2 H+ [cytosol] + H2 [cytosol] + Ubiquinone-8 [cytosol] → Ubiquinol-8 [cytosol] + 2 H+ [extracellular space]
   Genes: WP_002720661.1 and WP_009566012.1 and WP_011841469.1

6. Hydrogenase (ubiquinone-8: 2 protons) (periplasm)
   2 H+ [cytosol] + H2 [cytosol] + Ubiquinone-8 [cytosol] → Ubiquinol-8 [cytosol] + 2 H+ [periplasm]
   Genes: WP_002720661.1 and WP_009566012.1 and WP_011841469.1

7. L-Lactate dehydrogenase (ubiquinone), EC 1.1.2.3
   L-Lactate + Ubiquinone-8 → Pyruvate + Ubiquinol-8  (cytosol)
   Genes: WP_011338523.1

8. NADH dehydrogenase (ubiquinone-8 )
   H+ + NADH + Ubiquinone-8 → NAD+ + Ubiquinol-8  (cytosol)
   Genes: WP_011842237.1

9. NADPH Quinone Reductase (Ubiquinone-8)
   H+ + NADPH + Ubiquinone-8 → NADP+ + Ubiquinol-8  (cytosol)
   Genes: WP_011842030.1

10. NAD transhydrogenase, EC 1.6.1.3
   NAD+ + NADPH → NADH + NADP+  (cytosol)
   Genes: WP_002720403.1 and WP_011841304.1

11. QRr
   H+ + NADPH + Ubiquinone → NADP+ + Ubiquinol  (cytosol)
   Genes: WP_011841621.1

12. NAD(P) transhydrogenase, EC 1.6.1.1
   NADH [cytosol] + NADP+ [cytosol] + 2 H+ [extracellular space] → 2 H+ [cytosol] + NAD+ [cytosol] + NADPH [cytosol]
   Genes: WP_002720403.1 and WP_011841304.1

13. NAD(P) transhydrogenase (periplasm), EC 1.6.1.1
   NADH [cytosol] + NADP+ [cytosol] + 2 H+ [periplasm] → 2 H+ [cytosol] + NAD+ [cytosol] + NADPH [cytosol]
   Genes: WP_002720403.1 and WP_011841304.1

14. Thioredoxin reductase (NADPH), EC 1.8.1.9
   H+ + NADPH + Oxidized thioredoxin → NADP+ + Reduced thioredoxin  (cytosol)
   Genes: WP_011840197.1 or WP_011840254.1 or WP_011841625.1 or (WP_002722246.1 and WP_011840254.1) or (WP_011840197.1 and WP_011840254.1)

15. CYO1a
   2 H+ [cytosol] + 2 Ferricytochrome c [cytosol] + Ubiquinol [cytosol] → 2 H+ [extracellular space] + 2 Ferrocytochrome c C42H53FeN8O6S2 [cytosol] + Ubiquinone [cytosol]

16. CYO1b
   0.5 O2 + 2 Ferrocytochrome c C42H53FeN8O6S2 → H2O + 2 Ferricytochrome c  (cytosol)
   Genes: WP_002722699.1 and WP_002722701.1 and WP_009563808.1 and WP_011840382.1

17. Hydrogenase (menaquinone8: 2 protons) (periplasm)
   2 H+ [cytosol] + H2 [cytosol] + Menaquinone 8 [cytosol] → Menaquinol 8 [cytosol] + 2 H+ [periplasm]
   Genes: WP_002720661.1 and WP_009566012.1 and WP_011841469.1

18. Trimethylamine N-oxide reductase (menaquinol 8)
   Menaquinol 8 [cytosol] + H+ [extracellular space] + Trimethylamine N-oxide [extracellular space] → Menaquinone 8 [cytosol] + H2O [extracellular space] + Trimethylamine [extracellular space]
   Genes: WP_011842639.1 and WP_011842641.1

19. L-Lactate dehydrogenase (menaquinone), EC 1.1.2.3
   L-Lactate + Menaquinone 8 → Menaquinol 8 + Pyruvate  (cytosol)
   Genes: WP_011338523.1

20. Trimethylamine N-oxide reductase (menaquinol 8) (periplasm)
   Menaquinol 8 [cytosol] + H+ [periplasm] + Trimethylamine N-oxide [periplasm] → Menaquinone 8 [cytosol] + H2O [periplasm] + Trimethylamine [periplasm]
   Genes: WP_011842639.1 and WP_011842641.1

21. NADH dehydrogenase (menaquinone-8 & 0 protons)
   H+ + Menaquinone 8 + NADH → Menaquinol 8 + NAD+  (cytosol)
   Genes: WP_011840743.1 or WP_011842237.1

22. NADPH Quinone Reductase (Menaquinone-8)
   H+ + Menaquinone 8 + NADPH → Menaquinol 8 + NADP+  (cytosol)
   Genes: WP_011840743.1

23. Hydrogenase (Demethylmenaquinone-8: 2 protons), EC 1.18.99.1
   2-Demethylmenaquinone 8 [cytosol] + 2 H+ [cytosol] + H2 [cytosol] → 2-Demethylmenaquinol 8 [cytosol] + 2 H+ [extracellular space]
   Genes: WP_002720661.1 and WP_009566012.1 and WP_011841469.1

24. Trimethylamine N-oxide reductase (demethylmenaquinol 8)
   2-Demethylmenaquinol 8 [cytosol] + H+ [extracellular space] + Trimethylamine N-oxide [extracellular space] → 2-Demethylmenaquinone 8 [cytosol] + H2O [extracellular space] + Trimethylamine [extracellular space]
   Genes: WP_011842639.1 and WP_011842641.1

25. Hydrogenase (Demethylmenaquinone-8: 2 protons) (periplasm), EC 1.18.99.1
   2-Demethylmenaquinone 8 [cytosol] + 2 H+ [cytosol] + H2 [cytosol] → 2-Demethylmenaquinol 8 [cytosol] + 2 H+ [periplasm]
   Genes: WP_002720661.1 and WP_009566012.1 and WP_011841469.1

26. Trimethylamine N-oxide reductase (demethylmenaquinol 8) (periplasm)
   2-Demethylmenaquinol 8 [cytosol] + H+ [periplasm] + Trimethylamine N-oxide [periplasm] → 2-Demethylmenaquinone 8 [cytosol] + H2O [periplasm] + Trimethylamine [periplasm]
   Genes: WP_011842639.1 and WP_011842641.1

27. NADH dehydrogenase (demethylmenaquinone-8 & 0 protons)
   2-Demethylmenaquinone 8 + H+ + NADH → 2-Demethylmenaquinol 8 + NAD+  (cytosol)
   Genes: WP_011842237.1